One subsystem of Model Exported from COBRA Toolbox (hongzhonglu/yeast_GEM_multi_omics_analysis), a genome-scale metabolic model of Saccharomyces cerevisiae S288C: 31 reactions and 42 genes.

1. mitochondrial alcohol dehydrogenase
   acetaldehyde + H+ + NADH => ethanol + NAD  (cytoplasm)
   Genes: ADH4 [YGL256W] or ADH3 [YMR083W]

2. aldehyde dehydrogenase (acetylaldehyde, NAD)
   acetaldehyde + H2O + NAD => acetate + 2 H+ + NADH  (cytoplasm)
   Genes: ALD4 [YOR374W]

3. D-fructose 1-phosphate D-glyceraldehyde-3-phosphate-lyase
   D-fructose 1-phosphate <=> D-glyceraldehyde + dihydroxyacetone phosphate  (cytoplasm)
   Genes: FBA1 [YKL060C]

4. fructose-bisphosphate aldolase
   D-fructose 1,6-bisphosphate <=> dihydroxyacetone phosphate + glyceraldehyde 3-phosphate  (cytoplasm)
   Genes: FBA1 [YKL060C]

5. sedoheptulose 1,7-bisphosphate D-glyceraldehyde-3-phosphate-lyase
   sedoheptulose 1,7-bisphosphate <=> D-erythrose 4-phosphate + dihydroxyacetone phosphate  (cytoplasm)
   Genes: FBA1 [YKL060C]

6. triose-phosphate isomerase
   dihydroxyacetone phosphate <=> glyceraldehyde 3-phosphate  (cytoplasm)
   Genes: TPI1 [YDR050C]

7. glyceraldehyde-3-phosphate dehydrogenase
   glyceraldehyde 3-phosphate + NAD + phosphate <=> 1,3-bisphospho-D-glycerate + H+ + NADH  (cytoplasm)
   Genes: TDH3 [YGR192C] or TDH1 [YJL052W] or TDH2 [YJR009C]

8. diphosphoglyceromutase
   1,3-bisphospho-D-glycerate <=> 2,3-bisphospho-D-glyceric acid + H+  (cytoplasm)
   Genes: GPM1 [YKL152C]

9. phosphoglycerate kinase
   1,3-bisphospho-D-glycerate + ADP <=> 3-phosphonato-D-glycerate(3-) + ATP  (cytoplasm)
   Genes: PGK1 [YCR012W]

10. phosphoglycerate mutase
   3-phosphonato-D-glycerate(3-) <=> 2-phospho-D-glyceric acid  (cytoplasm)
   Genes: YOR283W or GPM1 [YKL152C]

11. enolase
   2-phospho-D-glyceric acid <=> H2O + phosphoenolpyruvate  (cytoplasm)
   Genes: ERR2 [YPL281C] or ENO1 [YGR254W] or ENO2 [YHR174W] or ERR3 [YMR323W] or ERR1 [YOR393W]

12. pyruvate kinase
   ADP + H+ + phosphoenolpyruvate => ATP + pyruvate  (cytoplasm)
   Genes: CDC19 [YAL038W] or PYK2 [YOR347C]

13. pyruvate decarboxylase
   H+ + pyruvate => acetaldehyde + CO2  (cytoplasm)
   Genes: PDC6 [YGR087C] or PDC1 [YLR044C] or PDC5 [YLR134W]

14. aldehyde dehydrogenase (acetaldehyde, NADP)
   acetaldehyde + H2O + NADP(+) => acetate + 2 H+ + NADPH  (cytoplasm)
   Genes: ALD6 [YPL061W]

15. pyruvate decarboxylase (acetoin-forming)
   acetaldehyde + H+ + pyruvate => (R)-acetoin + CO2  (cytoplasm)
   Genes: PDC6 [YGR087C] or PDC1 [YLR044C] or PDC5 [YLR134W]

16. alcohol dehydrogenase, (acetaldehyde to ethanol)
   acetaldehyde + H+ + NADH => ethanol + NAD  (cytoplasm)
   Genes: ADH5 [YBR145W] or ADH1 [YOL086C]

17. acetaldehyde dehydrogenase
   acetaldehyde + H2O + NAD => acetate + 2 H+ + NADH  (cytoplasm)
   Genes: HFD1 [YMR110C] or ALD2 [YMR170C] or ALD5 [YER073W] or ALD4 [YOR374W]
   Note: MetaNetX ID curated (PR #220) | KEGG ID curated (PR #220) | model.S(601,851) curated (PR #222)

18. hexokinase (D-fructose:ATP)
   ATP + D-fructose => ADP + D-fructose 6-phosphate + H+  (cytoplasm)
   Genes: NGK1 [YLR446W] or HXK1 [YFR053C] or HXK2 [YGL253W]

19. glucose-6-phosphate isomerase
   D-glucose 6-phosphate <=> D-fructose 6-phosphate  (cytoplasm)
   Genes: PGI1 [YBR196C]
   Note: alternative MetaNetX ID MNXR130328 (PR #220)

20. phosphofructokinase
   ATP + D-fructose 6-phosphate => ADP + D-fructose 1,6-bisphosphate + H+  (cytoplasm)
   Genes: PFK1 [YGR240C] and PFK2 [YMR205C]

21. hexokinase (D-glucose:ATP)
   ATP + D-glucose => ADP + D-glucose 6-phosphate + H+  (cytoplasm)
   Genes: NGK1 [YLR446W] or GLK1 [YCL040W] or HXK1 [YFR053C] or HXK2 [YGL253W] or EMI2 [YDR516C]

22. hexokinase (D-mannose:ATP)
   ATP + D-mannose => ADP + D-mannose 6-phosphate + H+  (cytoplasm)
   Genes: NGK1 [YLR446W] or HXK1 [YFR053C] or HXK2 [YGL253W]

23. phosphofructokinase (s7p)
   ATP + sedoheptulose 7-phosphate => ADP + H+ + sedoheptulose 1,7-bisphosphate  (cytoplasm)
   Genes: PFK1 [YGR240C] and PFK2 [YMR205C]

24. pyruvate dehydrogenase
   CoA + NAD + pyruvate => acetyl-CoA + CO2 + NADH  (cytoplasm)
   Genes: PDB1 [YBR221C] and PDA1 [YER178W] and LPD1 [YFL018C] and PDX1 [YGR193C] and LAT1 [YNL071W]

25. ATP:D-fructose 6-phosphotransferase
   ATP + D-fructose => ADP + H+ + beta-D-Fructose 6-phosphate  (cytoplasm)
   Genes: NGK1 [YLR446W]
   Note: added after new annotation (PR #142)

26. ATP:alpha-D-glucose 6-phosphotransferase
   ATP + alpha-D-Glucose => ADP + H+ + alpha-D-Glucose 6-phosphate  (cytoplasm)
   Genes: NGK1 [YLR446W]
   Note: added after new annotation (PR #142)

27. alpha-D-Glucose 6-phosphate ketol-isomerase
   alpha-D-Glucose 6-phosphate <=> beta-D-Glucose 6-phosphate  (cytoplasm)
   Genes: YMR099C
   Note: added after new annotation (PR #142)

28. ATP:D-glucosamine 6-phosphotransferase
   ATP + D-Glucosamine => ADP + alpha-D-glucosamine 6-phosphate + H+  (cytoplasm)
   Genes: NGK1 [YLR446W]
   Note: added after new annotation (PR #142)

29. ATP:D-fructose 6-phosphotransferase
   ATP + beta-D-Fructose => ADP + H+ + beta-D-Fructose 6-phosphate  (cytoplasm)
   Genes: NGK1 [YLR446W]
   Note: added after new annotation (PR #142)

30. D-glucose 1-epimerase
   alpha-D-Glucose <=> beta-D-Glucose  (cytoplasm)
   Genes: GAL10 [YBR019C]
   Note: New rxns from databases curation (PR #304)

31. ATP:beta-D-glucose 6-phosphotransferase
   ATP + beta-D-Glucose => ADP + H+ + beta-D-Glucose 6-phosphate  (cytoplasm)
   Genes: NGK1 [YLR446W]
   Note: added after new annotation (PR #142)

Subsystem: Glycolysis / gluconeogenesis